Lactobacillus plantarum strain DietG20.1.2 (Tjmoutinho/Lactobacillus): Nicotinate and nicotinamide metabolism
Organism: Lactiplantibacillus plantarum
8 reactions and 9 genes.
The model file names no subsystems; reactions are grouped by the subsystem or pathway that their identifiers have in BiGG, VMH, KEGG or MetaCyc, so a group may be only a fragment of its pathway.

- H2O + Nicotinamide → NH3 + Niacin in the cytosol. Nicotinamide amidohydrolase (EC 3.5.1.19, 3.5.1.4), encoded by 1590_._612_._peg_._2050.
- PPi + Nicotinate ribonucleotide ⇌ PRPP + Niacin in the cytosol. Nicotinate D-ribonucleotide:diphosphate phosphoribosyltransferase (EC 2.4.2.11), encoded by 1590_._612_._peg_._2275 or 1590_._612_._peg_._3047.
- H+ + PRPP + Quinolinate → CO2 + PPi + Nicotinate ribonucleotide in the cytosol. Nicotinate-nucleotide:pyrophosphate phosphoribosyltransferase (carboxylating) (EC 2.4.2.19), encoded by 1590_._612_._peg_._923.
- ATP + Nicotinate ribonucleotide ⇌ PPi + Deamido-NAD in the cytosol. ATP:nicotinamide-nucleotide adenylyltransferase (EC 2.7.7.1, 2.7.7.18), encoded by 1590_._612_._peg_._673 or 1590_._612_._peg_._673.
- ATP + NH3 + Deamido-NAD → NAD + PPi + AMP + 2 H+ in the cytosol. deamido-NAD+:ammonia ligase (AMP-forming) (EC 6.3.1.5, 6.3.5.1), encoded by 1590_._612_._peg_._2274.
- ATP + N-Ribosylnicotinamide ⇌ ADP + H+ + Nicotinamide ribonucleotide in the cytosol. ATP:N-ribosylnicotinamide 5'-phosphotransferase (EC 2.7.1.22), encoded by 1590_._612_._peg_._2773 or 1590_._612_._peg_._47.
- ATP + Nicotinamide ribonucleotide ⇌ NAD + PPi in the cytosol. ATP:nicotinamide-nucleotide adenylyltransferase (EC 2.7.7.1, 2.7.7.18), encoded by 1590_._612_._peg_._673.
- ATP + NAD ⇌ NADP + ADP + H+ in the cytosol. ATP:NAD+ 2'-phosphotransferase (EC 2.7.1.23), encoded by 1590_._612_._peg_._1278.

Genes: 1590_._612_._peg_._923, 1590_._612_._peg_._2050, 1590_._612_._peg_._673, 1590_._612_._peg_._2275, 1590_._612_._peg_._3047, 1590_._612_._peg_._2773, 1590_._612_._peg_._47, 1590_._612_._peg_._1278, 1590_._612_._peg_._2274